Citrate cycle (TCA cycle) in Methylocystis bryophila
Subsystem of mbry_add_c0_from_modelseed (xinlia/BuildGEM), a genome-scale metabolic model of Methylocystis bryophila. It holds 12 reactions and 14 genes.
The model file names no subsystems; reactions are grouped by the subsystem or pathway that their identifiers have in BiGG, VMH, KEGG or MetaCyc, so a group may be only a fragment of its pathway.

1. Succinate:CoA ligase (ADP-forming) (rxn00285_c0), EC 6.2.1.5
   Succinate + ATP + CoA <=> ADP + Phosphate + Succinyl-CoA  (cytosol)
   Genes: B1812_02340 or B1812_11090

2. succinyl-CoA:enzyme N6-(dihydrolipoyl)lysine S-succinyltransferase (rxn01872_c0), EC 2.3.1.61
   Succinyl-CoA + Dihydrolipoamide <=> CoA + S-Succinyldihydrolipoamide  (cytosol)
   Genes: B1812_10790

3. Isocitrate:NADP+ oxidoreductase (decarboxylating) (rxn01387_c0), EC 1.1.1.42
   Isocitrate + NADP <=> NADPH + H+ + Oxalosuccinate  (cytosol)
   Genes: B1812_14835

4. oxalosuccinate carboxy-lyase (2-oxoglutarate-forming) (rxn00199_c0), EC 1.1.1.42, 4.1.1.-
   Oxalosuccinate + H+ <=> CO2 + 2-Oxoglutarate  (cytosol)
   Genes: B1812_14835

5. 2-Oxoglutarate:Thiamin diphosphate 2-oxidoreductase(decarboxylating (rxn00441_c0), EC 1.2.4.2
   2-Oxoglutarate + TPP + H+ => 3-Carboxy-1-hydroxypropyl-ThPP + CO2  (cytosol)
   Genes: B1812_11095

6. 3-Carboxy-1-hydroxypropyl-ThPP:lipoamde (rxn02376_c0), EC 1.2.4.2
   Lipoamide + 3-Carboxy-1-hydroxypropyl-ThPP => S-Succinyldihydrolipoamide + TPP  (cytosol)
   Genes: B1812_11095

7. (S)-malate hydro-lyase (fumarate-forming) (rxn00799_c0), EC 4.2.1.2
   L-Malate <=> Fumarate + H2O  (cytosol)
   Genes: B1812_08770 or B1812_10650

8. Succinate:ubiquinone oxidoreductase (rxn06109_c0), EC 1.3.5.1
   Q + Succinate <=> QH2 + Fumarate  (cytosol)
   Genes: B1812_04995 or B1812_14585 or B1812_14595

9. isocitrate hydro-lyase (cis-aconitate-forming) (rxn01388_c0), EC 4.2.1.3
   Isocitrate <=> cis-Aconitate + H2O  (cytosol)
   Genes: B1812_09145 or B1812_09255

10. citrate hydro-lyase (cis-aconitate-forming) (rxn00974_c0), EC 4.2.1.3, 4.2.1.4
   Citrate <=> H2O + cis-Aconitate  (cytosol)
   Genes: B1812_09145 or B1812_09255

11. acetyl-CoA:oxaloacetate C-acetyltransferase (thioester-hydrolysing) (rxn00256_c0), EC 2.3.3.1, 2.3.3.16, 2.3.3.3
   CoA + H+ + Citrate <=> H2O + Acetyl-CoA + Oxaloacetate  (cytosol)
   Genes: B1812_12670

12. (S)-malate:NAD+ oxidoreductase (rxn00248_c0), EC 1.1.1.299, 1.1.1.37
   NAD + L-Malate <=> NADH + Oxaloacetate + H+  (cytosol)
   Genes: B1812_20510